Nucleotides in Homo sapiens
Subsystem of Generic genome-scale metabolic model of Homo sapiens (vttresearch/Comp2GPR), a genome-scale metabolic model of Homo sapiens. It holds 93 reactions and 82 genes.
The model file names no subsystems; reactions are grouped by the subsystem or pathway that their identifiers have in BiGG, VMH, KEGG or MetaCyc, so a group may be only a fragment of its pathway.

1. ADPribose Diphosphatase, Mitochondrial, EC 3.6.1.13
   ADP-ribose + H2O => AMP + 2 H+ + ribose-5-phosphate  (mitochondria)
   Genes: NUDT9
   Evidence: PMID 12427752, 12948489, 15347676
   MetaNetX MNXR95480

2. deoxyuridine triphosphatase (dUDP), EC 3.6.1.23
   dUDP + H2O => dUMP + H+ + Pi  (cytosol)
   Genes: DUT
   Rhea 64973, 64972; MetaNetX MNXR101932

3. cytidine/uridine monophosphate kinase (CDP), EC 2.7.4.14
   CDP + GDP <=> CMP + GTP  (cytosol)
   Genes: CMPK1
   Rhea 79855; MetaNetX MNXR97056

4. ADP phosphohydrolase, EC 3.6.1.5
   ADP + H2O => AMP + H+ + Pi  (extracellular)
   Genes: ENTPD1 or ENTPD3 or ENTPD8
   Evidence: PMID 11278936
   Rhea 61437, 61436; KEGG R00122; MetaNetX MNXR96129

5. ATP:GDP phosphotransferase, EC 2.7.4.6
   ADP + GTP <=> ATP + GDP  (mitochondria)
   Genes: NME3 or NME4 or NME7 or NME6 or NME1 or NME2
   Evidence: PMID 11768308
   Rhea 27689, 27686; KEGG R00330; MetaNetX MNXR190718

6. ATP:CDP phosphotransferase, EC 2.7.4.6
   ADP + CTP <=> ATP + CDP  (mitochondria)
   Genes: NME3 or NME4 or NME6 or NME1 or NME2
   Evidence: PMID 132087
   Rhea 25240, 25237; KEGG R00570; MetaNetX MNXR188503

7. ATP:CMP phosphotransferase, EC 2.7.4.14
   ADP + CDP <=> ATP + CMP  (mitochondria)
   Genes: CMPK2
   Evidence: PMID 10462544, 11912132, 132087, 7581800, 8867780
   Rhea 11603, 11600; KEGG R00512; MetaNetX MNXR190870

8. UDP phosphohydrolase, EC 3.6.1.5, 3.6.1.6
   H2O + UDP => H+ + Pi + UMP  (endoplasmic reticulum)
   Genes: ENTPD2 or ENTPD1 or ENTPD3 or CANT1 or ENTPD5 or ENTPD8 or ENTPD4 or ENTPD6
   Evidence: PMID 10858452
   Rhea 64877, 64876; KEGG R00155; MetaNetX MNXR188497

9. UDP phosphohydrolase, EC 3.6.1.5, 3.6.1.6
   H2O + UDP => H+ + Pi + UMP  (extracellular)
   Genes: ENTPD2 or ENTPD1 or ENTPD3 or CANT1 or ENTPD5 or ENTPD8 or ENTPD4 or ENTPD6
   Evidence: PMID 10858452
   Rhea 64877, 64876; KEGG R00155; MetaNetX MNXR188497

10. uridine 5'-monophosphate phosphohydrolase, EC 3.1.3.5
   H2O + UMP => Pi + uridine  (extracellular)
   Genes: NT5C3A or NT5E
   Rhea 29360, 29359; KEGG R00963; MetaNetX MNXR188529

11. UTP phosphohydrolase, EC 3.6.1.39, 3.6.1.5
   H2O + UTP => H+ + Pi + UDP  (extracellular)
   Genes: ENTPD1 or ENTPD3 or ENTPD8
   Evidence: PMID 15652174, 16752921, 17095758
   Rhea 64901, 64900; KEGG R00159; MetaNetX MNXR188499

12. AMP aminohydrolase, EC 3.5.4.17, 3.5.4.6
   AMP + H2O => IMP + NH3  (cytosol)
   Genes: AMPD2 or AMPD1 or AMPD3
   Evidence: PMID 12482028, 7034783
   Rhea 14777; KEGG R00181; MetaNetX MNXR190279

13. adenosine 5'-monophosphate phosphohydrolase, EC 3.1.3.5
   AMP + H2O => adenosine + Pi  (extracellular)
   Genes: ACP3 or NT5C2 or NT5C1A or NT5C or NT5E or NT5C3B or RBAK or NT5C1B or NT5M
   Evidence: PMID 1550832
   Rhea 29376, 29375; KEGG R00183; MetaNetX MNXR188533

14. Adenosine aminohydrolase, EC 3.5.4.4
   adenosine + H2O => inosine + NH3  (extracellular)
   Genes: ADA2 or ADA
   Evidence: PMID 15016824
   Rhea 24408; KEGG R01560; MetaNetX MNXR190575

15. GDP phosphohydrolase, EC 3.6.1.5, 3.6.1.6, 3.6.1.42
   GDP + H2O => GMP + H+ + Pi  (extracellular)
   Genes: ENTPD2 or ENTPD1 or ENTPD3 or CANT1 or ENTPD5 or ENTPD8 or ENTPD4 or ENTPD6
   Evidence: PMID 8529670
   Rhea 22157, 22156; KEGG R00328; MetaNetX MNXR188495

16. guanosine 5'-monophosphate phosphohydrolase, EC 3.1.3.5
   GMP + H2O => guanosine + Pi  (extracellular)
   Genes: ACP3 or NT5C2 or NT5C1A or NT5C3A or NT5E or NT5C3B or RBAK or NT5C1B or NT5M
   Evidence: PMID 10899995
   Rhea 27715, 27714; KEGG R01227; MetaNetX MNXR188143

17. ATP:GMP phosphotransferase, EC 2.7.4.8
   ADP + GDP <=> ATP + GMP  (mitochondria)
   Genes: GUK1
   Evidence: PMID 8663313
   Rhea 20783, 20780; KEGG R00332; MetaNetX MNXR188119

18. ATP:guanosine 5'-phosphotransferase, EC 2.7.1.73
   ADP + GMP + H+ => ATP + guanosine  (mitochondria)
   Rhea 27712, 27710; KEGG R01228; MetaNetX MNXR188159

19. GTP phosphohydrolase, EC 3.6.5.1, 3.6.5.2, 3.6.5.3, 3.6.5.4, 3.6.5.5, 3.6.5.6
   GTP + H2O => GDP + H+ + Pi  (extracellular)
   Genes: ENTPD2 or DNM2 or DNM1L or DNM1 or ENTPD1 or EFL1 or EEF1A1 or GFM2 or EEF2 or ENTPD3 or GFM1 or CANT1 or ENTPD5 or ENTPD8 or ENTPD4 or ENTPD6 or DNM3
   Evidence: PMID 15652174, 16752921, 17095758
   Rhea 19670, 19669; KEGG R00335; MetaNetX MNXR188537

20. cytidine-5'-monophosphate phosphohydrolase, EC 3.1.3.5
   CMP + H2O => cytidine + Pi  (extracellular)
   Genes: ACP3 or NT5C2 or NT5C1A or NT5C3A or NT5E or NT5C3B or RBAK or NT5C1B
   Evidence: PMID 7479738
   Rhea 29368, 29367; KEGG R00511; MetaNetX MNXR188531

21. ATP:sulfate adenylyltransferase, EC 2.7.7.4
   ATP + H+ + sulfate => adenylyl sulfate + PPi  (cytosol)
   Genes: PAPSS1 or PAPSS2
   Evidence: PMID 10679223
   Rhea 18133; KEGG R00529; MetaNetX MNXR104240

22. 3'-phospho-5'-adenylyl sulfate 3'-phosphohydrolase, EC 3.1.3.7
   H2O + PAPS => adenylyl sulfate + Pi  (cytosol)
   Genes: BPNT1
   Evidence: PMID 10224133
   KEGG R00508; MetaNetX MNXR96322

23. IDP phosphohydrolase, EC 3.6.1.5, 3.6.1.6
   H2O + IDP => H+ + IMP + Pi  (extracellular)
   Genes: ENTPD2 or ENTPD1 or ENTPD3 or CANT1 or ENTPD5 or ENTPD8 or ENTPD4 or ENTPD6
   Evidence: PMID 15652174, 16752921, 17095758
   Rhea 35208, 35207; KEGG R00961; MetaNetX MNXR189674

24. ATP:dADP phosphotransferase, EC 2.7.4.6
   ADP + dATP => ATP + dADP  (mitochondria)
   Genes: NME3 or NME4 or NME7 or NME6 or NME1 or NME2
   Evidence: PMID 11768308
   Rhea 27676, 27674; KEGG R01137; MetaNetX MNXR101940

25. thymidylate 5'-phosphohydrolase, EC 3.1.3.5, 3.1.3.35
   dTMP + H2O => Pi + thymidine  (mitochondria)
   Genes: ACP3 or NT5C3A or NT5C or NT5E or NT5C1B or NT5M
   Evidence: PMID 14235544, 15262124, 15990964
   Rhea 11081, 11080; KEGG R01569; MetaNetX MNXR102035

26. ATP:deoxycitidine 5'-phosphotransferase, EC 2.7.1.74
   ATP + deoxycytidine => ADP + dCMP + H+  (cytosol)
   Genes: DCK
   Evidence: PMID 12036920, 1657002, 213049, 8399394, 9342341, 9593124
   Rhea 46040; KEGG R01666; MetaNetX MNXR95433

27. UMP/CMP kinase (dCDP), EC 2.7.4.14
   dCDP + dGDP <=> dCMP + dGTP  (cytosol)
   MetaNetX MNXR97049

28. cytidine/uridine monophosphate kinase (dCDP), EC 2.7.4.14
   2 dCDP <=> dCMP + dCTP  (cytosol)
   Genes: CMPK1
   MetaNetX MNXR97050

29. cytidine/uridine monophosphate kinase (dADP), EC 2.7.4.14
   dADP + dCDP <=> dATP + dCMP  (cytosol)
   Genes: CMPK1
   MetaNetX MNXR97051

30. adenylate kinase (dADP), EC 2.7.4.3
   2 dADP <=> dAMP + dATP  (cytosol)
   Genes: AK5
   Rhea 78311; MetaNetX MNXR95454

31. cytidine/uridine monophosphate kinase (dADP), EC 2.7.4.14
   dADP + UDP <=> dATP + UMP  (cytosol)
   Genes: CMPK1
   MetaNetX MNXR105122

32. cytidine/uridine monophosphate kinase (CDP), EC 2.7.4.14
   CDP + dADP <=> CMP + dATP  (cytosol)
   Genes: CMPK1
   MetaNetX MNXR97059

33. cytidine/uridine monophosphate kinase (CDP), EC 2.7.4.14
   CDP + UDP <=> CTP + UMP  (cytosol)
   Genes: CMPK1
   MetaNetX MNXR105119

34. cytidine/uridine monophosphate kinase (CDP), EC 2.7.4.14
   CDP + dCDP <=> CTP + dCMP  (cytosol)
   Genes: CMPK1
   MetaNetX MNXR97054

35. cytidine/uridine monophosphate kinase (CDP), EC 2.7.4.14
   2 CDP <=> CMP + CTP  (cytosol)
   Genes: CMPK1
   MetaNetX MNXR96876

36. cytidine/uridine monophosphate kinase (dCDP), EC 2.7.4.14
   dCDP + UDP <=> dCMP + UTP  (cytosol)
   Genes: CMPK1
   MetaNetX MNXR97052

37. adenylate kinase (dCDP), EC 2.7.4.3
   dCDP + GDP <=> dCMP + GTP  (cytosol)
   Genes: AK5
   MetaNetX MNXR97057

38. cytidine/uridine monophosphate kinase (UDP), EC 2.7.4.14
   2 UDP <=> UMP + UTP  (cytosol)
   Genes: CMPK1
   Rhea 78331; MetaNetX MNXR105120

39. cytidine/uridine monophosphate kinase (GDP), EC 2.7.4.14
   GDP + UDP <=> GTP + UMP  (cytosol)
   Genes: CMPK1
   MetaNetX MNXR105121

40. cytidine/uridine monophosphate kinase (dCDP), EC 2.7.4.14
   dCDP + UDP <=> dCTP + UMP  (cytosol)
   Genes: CMPK1
   MetaNetX MNXR105123

41. cytidine/uridine monophosphate kinase (CDP), EC 2.7.4.14
   CDP + dCDP <=> CMP + dCTP  (cytosol)
   Genes: CMPK1
   MetaNetX MNXR97060

42. cytidine/uridine monophosphate kinase (dGDP), EC 2.7.4.14
   dGDP + UDP <=> dGTP + UMP  (cytosol)
   Genes: CMPK1
   MetaNetX MNXR105124

43. cytidine/uridine monophosphate kinase (CDP), EC 2.7.4.14
   CDP + dGDP <=> CMP + dGTP  (cytosol)
   Genes: CMPK1
   MetaNetX MNXR97048

44. cytidine/uridine monophosphate kinase (CDP), EC 2.7.4.14
   CDP + UDP <=> CMP + UTP  (cytosol)
   Genes: CMPK1
   MetaNetX MNXR97058

45. dCDP nucleotidohydrolase, EC 3.6.1.12
   dCDP + H2O => dCMP + H+ + Pi  (cytosol)
   Genes: DCTPP1
   Evidence: PMID 6121703
   Rhea 64953, 64952; KEGG R01667; MetaNetX MNXR101930

46. ATP:dGDP phosphotransferase, EC 2.7.4.6
   ADP + dGTP => ATP + dGDP  (mitochondria)
   Genes: NME3 or NME4 or NME7 or NME6 or NME1 or NME2
   Evidence: PMID 11768308, 2546816, 2832402
   Rhea 27692, 27690; KEGG R01857; MetaNetX MNXR96118

47. ATP:deoxyguanosine 5'-phosphotransferase, EC 2.7.1.113
   ATP + deoxyguanosine => ADP + dGMP + H+  (mitochondria)
   Genes: DGUOK
   Evidence: PMID 15748706
   Rhea 19201; KEGG R01967; MetaNetX MNXR153330

48. ATP:dUMP phosphotransferase, EC 2.7.4.4, 2.7.4.9
   ATP + dUMP => ADP + dUDP  (mitochondria)
   Evidence: PMID 13363863
   Rhea 30656, 30655; KEGG R02098; MetaNetX MNXR105160

49. ATP:dUDP phosphotransferase, EC 2.7.4.6
   ATP + dUDP => ADP + dUTP  (mitochondria)
   Genes: NME3 or NME4 or NME7 or NME6 or NME1 or NME2
   Evidence: PMID 132087
   Rhea 28583, 28582; KEGG R02331; MetaNetX MNXR101938

50. 2'-deoxyuridine 5'-monophosphate phosphohydrolase, EC 3.1.3.-
   dUMP + H2O => deoxyuridine + Pi  (mitochondria)
   Genes: NT5C or NT5M
   Rhea 29355; KEGG R02102; MetaNetX MNXR102028

51. adenylate kinase (ADP), EC 2.7.4.10
   ADP + GDP <=> AMP + GTP  (mitochondria)
   Genes: AK3
   Rhea 29866, 29863; MetaNetX MNXR190581

52. cytidine/uridine monophosphate kinase (CDP), EC 2.7.4.14
   CDP + UDP <=> CTP + UMP  (nucleus)
   Genes: CMPK1
   MetaNetX MNXR105119

53. cytidine/uridine monophosphate kinase (CDP), EC 2.7.4.14
   CDP + dCDP <=> CTP + dCMP  (nucleus)
   Genes: CMPK1
   MetaNetX MNXR97054

54. cytidine/uridine monophosphate kinase (CDP), EC 2.7.4.14
   2 CDP <=> CMP + CTP  (nucleus)
   Genes: CMPK1
   MetaNetX MNXR96876

55. cytidine/uridine monophosphate kinase (dCDP), EC 2.7.4.14
   dCDP + dGDP <=> dCMP + dGTP  (nucleus)
   Genes: CMPK1
   MetaNetX MNXR97049

56. cytidine/uridine monophosphate kinase (dCDP), EC 2.7.4.14
   2 dCDP <=> dCMP + dCTP  (nucleus)
   Genes: CMPK1
   MetaNetX MNXR97050

57. cytidine/uridine monophosphate kinase (dADP), EC 2.7.4.14
   dADP + dCDP <=> dATP + dCMP  (nucleus)
   Genes: CMPK1
   MetaNetX MNXR97051

58. cytidine/uridine monophosphate kinase (dADP), EC 2.7.4.14
   dADP + UDP <=> dATP + UMP  (nucleus)
   Genes: CMPK1
   MetaNetX MNXR105122

59. cytidine/uridine monophosphate kinase (CDP), EC 2.7.4.14
   CDP + dADP <=> CMP + dATP  (nucleus)
   Genes: CMPK1
   MetaNetX MNXR97059

60. cytidine/uridine monophosphate kinase (UDP), EC 2.7.4.14
   2 UDP <=> UMP + UTP  (nucleus)
   Genes: CMPK1
   Rhea 78331; MetaNetX MNXR105120

61. cytidine/uridine monophosphate kinase (GDP), EC 2.7.4.14
   GDP + UDP <=> GTP + UMP  (nucleus)
   Genes: CMPK1
   MetaNetX MNXR105121

62. cytidine/uridine monophosphate kinase (dCDP), EC 2.7.4.14
   dCDP + UDP <=> dCTP + UMP  (nucleus)
   Genes: CMPK1
   MetaNetX MNXR105123

63. cytidine/uridine monophosphate kinase (CDP), EC 2.7.4.14
   CDP + dCDP <=> CMP + dCTP  (nucleus)
   Genes: CMPK1
   MetaNetX MNXR97060

64. cytidine/uridine monophosphate kinase (dGDP), EC 2.7.4.14
   dGDP + UDP <=> dGTP + UMP  (nucleus)
   Genes: CMPK1
   MetaNetX MNXR105124

65. cytidine/uridine monophosphate kinase (CDP), EC 2.7.4.14
   CDP + dGDP <=> CMP + dGTP  (nucleus)
   Genes: CMPK1
   MetaNetX MNXR97048

66. ATP:UMP phosphotransferase, EC 2.7.4.14
   ADP + UDP <=> ATP + UMP  (nucleus)
   Genes: CMPK1
   Rhea 24403, 24400; KEGG R00158; MetaNetX MNXR188974

67. cytidine/uridine monophosphate kinase (dCDP), EC 2.7.4.14
   dCDP + UDP <=> dCMP + UTP  (nucleus)
   Genes: CMPK1
   MetaNetX MNXR97052

68. ATP:dCMP phosphotransferase, EC 2.7.4.14
   ADP + dCDP <=> ATP + dCMP  (nucleus)
   Genes: CMPK1
   Rhea 25097, 25094; KEGG R01665; MetaNetX MNXR97053

69. cytidine/uridine monophosphate kinase (dCDP), EC 2.7.4.14
   dCDP + GDP <=> dCMP + GTP  (nucleus)
   Genes: CMPK1
   MetaNetX MNXR97057

70. ATP:deoxycitidine 5'-phosphotransferase, EC 2.7.1.74
   ADP + dCMP + H+ <=> ATP + deoxycytidine  (nucleus)
   Genes: DCK
   Rhea 46040; KEGG R01666; MetaNetX MNXR95433

71. cytidine/uridine monophosphate kinase (CDP), EC 2.7.4.14
   CDP + UDP <=> CMP + UTP  (nucleus)
   Genes: CMPK1
   MetaNetX MNXR97058

72. ATP:UMP phosphotransferase, EC 2.7.4.14
   ADP + UDP <=> ATP + UMP  (mitochondria)
   Genes: CMPK2
   Rhea 24403, 24400; KEGG R00158; MetaNetX MNXR188974

73. uridine 5'-monophosphate phosphohydrolase, EC 3.1.3.5
   H2O + UMP => Pi + uridine  (mitochondria)
   Genes: NT5C2 or NT5C1A or NT5C3A or NT5C or NT5E or NT5C3B or NT5C1B or NT5M
   Rhea 29360, 29359; KEGG R00963; MetaNetX MNXR188529

74. ATP:dIDP phosphotransferase, EC 2.7.4.6
   ADP + dITP <=> ATP + dIDP  (cytosol)
   Genes: NME3 or NME4 or NME7 or NME6 or NME1 or NME2
   Rhea 30942, 30939; KEGG R03530; MetaNetX MNXR145773

75. ATP:dIDP phosphotransferase, EC 2.7.4.6
   ADP + dITP <=> ATP + dIDP  (nucleus)
   Genes: NME1 or NME2
   Rhea 30942, 30939; KEGG R03530; MetaNetX MNXR145773

76. ATP:UDP phosphotransferase, EC 2.7.4.6
   ADP + UTP <=> ATP + UDP  (mitochondria)
   Genes: NME3 or NME4 or AK9 or NME6 or NME1 or NME2
   Rhea 25101, 25098; KEGG R00156; MetaNetX MNXR188501

77. ATP:dTDP phosphotransferase, EC 2.7.4.6
   ADP + dTTP <=> ATP + dTDP  (mitochondria)
   Genes: NME3 or NME4 or NME7 or AK9 or NME6 or NME1 or NME2
   Rhea 27685, 27682; KEGG R02093; MetaNetX MNXR101937

78. ATP:dCDP phosphotransferase, EC 2.7.4.6
   ADP + dCTP <=> ATP + dCDP  (mitochondria)
   Genes: NME3 or NME4 or AK9 or NME6 or NME1 or NME2
   Rhea 27681, 27678; KEGG R02326; MetaNetX MNXR101939

79. ATP:dIDP phosphotransferase, EC 2.7.4.6
   ADP + dITP <=> ATP + dIDP  (mitochondria)
   Genes: NME3 or NME4 or NME7 or AK9 or NME6 or NME1 or NME2
   Rhea 30942, 30939; KEGG R03530; MetaNetX MNXR145773

80. ATP:IDP phosphotransferase, EC 2.7.4.6
   ADP + ITP <=> ATP + IDP  (mitochondria)
   Genes: NME3 or NME4 or AK9 or NME6 or NME1 or NME2
   Rhea 30350, 30347; KEGG R00722; MetaNetX MNXR189751

81. Guanosine 3',5'-cyclic phosphate 5'-nucleotidohydrolase, EC 3.1.4.35
   cGMP + H2O => GMP + H+  (nucleus)
   Genes: PDE6C or PDE4C or PDE10A or PDE4D or PDE1A or PDE1B or PDE11A or PDE6A or PDE6B or PDE5A or PDE6H or PDE3B or PDE1C or PDE9A or PDE7B or PDE3A or PDE4B or PDE6G or PDE2A
   Rhea 16957; KEGG R01234; MetaNetX MNXR100078

82. Guanosine 3',5'-cyclic phosphate 5'-nucleotidohydrolase, EC 3.1.4.17
   cGMP + H2O => GMP + H+  (Golgi apparatus)
   Genes: PDE8A or PDE6C or PDE4C or PDE10A or PDE4D or PDE1A or PDE1B or PDE11A or PDE6A or PDE6B or PDE5A or PDE6H or PDE3B or PDE1C or PDE9A or PDE3A or PDE6G or PDE2A
   Rhea 16957; KEGG R01234; MetaNetX MNXR100078

83. adenosine 3',5'-phosphate 5'-nucleotidohydrolase, EC 3.1.4.17
   cAMP + H2O => AMP + H+  (Golgi apparatus)
   Genes: PDE4A or PDE8A or PDE4C or PDE10A or PDE8B or PDE4D or PDE1A or PDE1B or PDE11A or PDE6H or PDE3B or PDE1C or PDE7B or PDE3A or PDE4B or PDE6G or PDE2A or PDE7A
   Rhea 25277; KEGG R00191; MetaNetX MNXR95886

84. ADP-glucose glucose-1-phosphohydrolase, EC 3.6.1.13
   ADP-glucose + H2O => AMP + glucose-1-phosphate + 2 H+  (cytosol)
   Genes: NUDT5 or ADPRM
   KEGG R00951; MetaNetX MNXR152881

85. ADPmannose sugarphosphohydrolase, EC 3.6.1.13
   ADP-mannose + H2O => AMP + 2 H+ + mannose-1-phosphate  (cytosol)
   Genes: NUDT5 or ADPRM
   KEGG R02677; MetaNetX MNXR95479

86. ATP:cytidine 5'-phosphotransferase, EC 2.7.1.48
   ATP + cytidine => ADP + CMP + H+  (mitochondria)
   Genes: UCK1 or UCK2 or UCKL1
   Rhea 24675, 24674; KEGG R00513; MetaNetX MNXR190860

87. cytidine/uridine monophosphate kinase (CDP), EC 2.7.4.14
   CDP + GDP <=> CMP + GTP  (nucleus)
   Genes: CMPK1
   Rhea 79855; MetaNetX MNXR97056

88. ATP diphosphohydrolase (phosphate-forming), EC 3.6.1.5, 3.6.1.6, 3.6.1.42
   ATP + 2 H2O => AMP + 2 H+ + 2 Pi  (extracellular)
   Genes: ENTPD2 or ENTPD1 or ENTPD3 or ENTPD5 or ENTPD8 or ENTPD4 or ENTPD6
   Rhea 20989, 20988; KEGG R00085; MetaNetX MNXR96128

89. ATP:deoxycitidine 5'-phosphotransferase, EC 2.7.1.145, 2.7.1.213, 2.7.1.74
   ADP + dCMP + H+ <=> ATP + deoxycytidine  (mitochondria)
   Genes: DCK
   Rhea 46040; KEGG R01666; MetaNetX MNXR95433

90. NADPH:oxidized-thioredoxin oxidoreductase, EC 1.8.1.9
   H+ + NADPH + oxidized thioredoxin => NADP+ + thioredoxin  (mitochondria)
   Genes: TXNRD2
   Evidence: PMID 5553404, 5671058
   Rhea 20345; KEGG R02016; MetaNetX MNXR104766

91. ATP:inosine 5'-phosphotransferase
   ATP + inosine => ADP + H+ + IMP  (mitochondria)
   Rhea 21141, 21140; KEGG R01131; MetaNetX MNXR188267

92. UDP phosphohydrolase, EC 3.6.1.6
   H2O + UDP => H+ + Pi + UMP  (Golgi apparatus)
   Genes: CANT1 or ENTPD4 or ENTPD6
   Rhea 64877, 64876; KEGG R00155; MetaNetX MNXR188497

93. P1,P4-bis(5'-adenosyl)-tetraphosphate adenylohydrolase, EC 3.6.1.17
   H2O + P1,P4-bis(5-adenosyl)-tetraphosphate => AMP + ATP + 2 H+  (cytosol)
   Genes: NUDT2
   Rhea 32039; KEGG R00184; MetaNetX MNXR190682